AGORA 1.03 Rudanella lutea DSM 19387: Methionine and cysteine metabolism
Organism: Rudanella lutea DSM 19387
20 reactions and 21 genes.

- 5 Methyltetrahydropteroyltri L glutamate + S-Adenosyl-L-homocysteine + H+ <-> S-Adenosyl-L-methionine + Tetrahydropteroyltri L glutamate in the cytosol. Methyltransferase, encoded by g.29244.CDS.2561.
- S-Adenosyl-L-homocysteine + H2O <-> Adenosine + L-homocysteine in the cytosol. Adenosylhomocysteinase, encoded by g.29244.CDS.2525 or g.29244.CDS.752.
- O-Acetyl-L-homoserine + Reduced thioredoxin + thiosulfate(2-) <-> acetate + H+ + L-homocysteine + Sulfite + Oxidized thioredoxin in the cytosol. O-Acetyl-L-homoserine acetate-lyase, encoded by 1089547.3.peg.1435 or 1089547.3.peg.4090.
- O-Acetyl-L-serine + Reduced thioredoxin + thiosulfate(2-) <-> acetate + L-cysteine + H+ + Sulfite + Oxidized thioredoxin in the cytosol. cysteine synthase (Thiosulfate), encoded by 1089547.3.peg.2656.
- L-cysteine + H2O -> Hydrogen sulfide + Ammonium + pyruvate in the cytosol. Cysteine Desulfhydrase (EC 4.4.1.1, 4.4.1.28, 4.4.1.8), encoded by g.29244.CDS.2093 or g.29244.CDS.1675.
- O-Acetyl-L-homoserine + Hydrogen sulfide -> acetate + H+ + L-homocysteine in the cytosol. O-acetylhomoserine (thiol)-lyase (EC 2.5.1.49), encoded by 1089547.3.peg.1435 or 1089547.3.peg.4090.
- L-homocysteine + L-serine -> L-cystathionine + H2O in the cytosol. Cystathionine Beta-Synthase (EC 4.2.1.22), encoded by 1089547.3.peg.2189.
- L-cystathionine + H2O -> 2-Oxobutanoate + L-cysteine + Ammonium in the cytosol. Cystathionine G-Lyase (EC 4.4.1.1), encoded by g.29244.CDS.2093 or g.29244.CDS.1675.
- 5-Methyltetrahydrofolate + L-homocysteine -> H+ + L-methionine + 5,6,7,8-Tetrahydrofolate in the cytosol. Methionine Synthase (EC 2.1.1.13), encoded by 1089547.3.peg.2597.
- ATP + H2O + L-methionine -> S-Adenosyl-L-methionine + phosphate + Diphosphate in the cytosol. Methionine Adenosyltransferase (EC 2.5.1.6), encoded by g.29244.CDS.3395.
- 5 Methyltetrahydropteroyltri L glutamate + L-homocysteine -> L-methionine + Tetrahydropteroyltri L glutamate in the cytosol. 5 methyltetrahydropteroyltriglutamate homocysteine S methyltransferase, encoded by 1089547.3.peg.2971 or 1089547.3.peg.482.
- O-Acetyl-L-serine + Hydrogen sulfide -> acetate + L-cysteine + H+ in the cytosol. cysteine synthase (EC 2.5.1.47, 2.5.1.65), encoded by 1089547.3.peg.2656.
- Hydrogen sulfide + O-Succinyl-L-homoserine -> H+ + L-homocysteine + Succinate in the cytosol. O-succinylhomoserine lyase (H2S), irreversible (EC 2.5.1.-, 2.5.1.48), encoded by g.29244.CDS.4098 or g.29244.CDS.1658.
- S-Adenosyl-L-homocysteine + H2O <-> Adenine + S-Ribosyl-L-homocysteine in the cytosol. S-adenosylhomocysteine nucleosidase reversible (EC 3.2.2.9), encoded by g.29244.CDS.278 and g.29244.CDS.278.
- S-Ribosyl-L-homocysteine -> 4,5-dihydroxy-2,3-pentanedione + L-homocysteine in the cytosol. S-ribosylhomocysteine cleavage enzyme (EC 4.4.1.21), no gene assigned.
- Acetyl-CoA + L-homoserine <-> O-Acetyl-L-homoserine + CoA in the cytosol. homoserine O-trans-acetylase (EC 2.3.1.31), encoded by 1089547.3.peg.4091.
- hydrogen cyanide + 3-mercaptopyruvate -> H+ + pyruvate + thiocyanate in the cytosol. 3-Mercaptopyruvate Sulfurtransferase (EC 2.8.1.2), encoded by g.29244.CDS.1742.
- Phosphoadenosine phosphosulfate + Reduced thioredoxin -> 2 H+ + adenosine 3,5-bismonophosphate(4-) + Sulfite + Oxidized thioredoxin in the cytosol. RE3009C, encoded by g.29244.CDS.1820 and g.29244.CDS.1820.
- Acetyl-CoA + L-serine -> O-Acetyl-L-serine + CoA in the cytosol. Serine acetyltransferase (EC 2.3.1.30), encoded by 1089547.3.peg.4528.
- L-serine -> Ammonium + pyruvate in the cytosol. L-Serine Ammonia-Lyase Ec:4.3.1.17, encoded by g.29244.CDS.541.

Genes: g.29244.CDS.2561, g.29244.CDS.2525, g.29244.CDS.752, g.29244.CDS.278, 1089547.3.peg.1435, 1089547.3.peg.4090, g.29244.CDS.2093, g.29244.CDS.1675, 1089547.3.peg.2656, 1089547.3.peg.2189, 1089547.3.peg.4091, g.29244.CDS.1742, g.29244.CDS.3395, 1089547.3.peg.2597, 1089547.3.peg.2971, 1089547.3.peg.482, g.29244.CDS.1820, 1089547.3.peg.4528, g.29244.CDS.4098, g.29244.CDS.1658, g.29244.CDS.541